Peptide metabolism in Lachnoclostridium nov ERR2221145
Subsystem of AGORA2 Lachnoclostridium nov ERR2221145, a genome-scale metabolic model of Lachnoclostridium nov ERR2221145, version 2.01. It holds 18 reactions and 5 genes.
Reactions are grouped by the subsystem they have in other AGORA2 strains.

1. Hydrolysis of L-alanyl-L-aspartate, EC 3.4.11.23
   L-alanyl-L-aspartate + H2O <=> L-alanine + L-aspartate  (cytoplasm)
   Genes: ERR2221145.contigs.RAST.CDS.3667 or ERR2221145.contigs.RAST.CDS.3413 or ERR2221145.contigs.RAST.CDS.5286 or ERR2221145.contigs.RAST.CDS.3121 or ERR2221145.contigs.RAST.CDS.2246
   MetaNetX MNXR63966

2. Hydrolysis of L-alanyl-L-glutamine, EC 3.4.11.23
   L-alanyl-L-glutamine + H2O <=> L-alanine + L-glutamine  (cytoplasm)
   Genes: ERR2221145.contigs.RAST.CDS.3667 or ERR2221145.contigs.RAST.CDS.3413 or ERR2221145.contigs.RAST.CDS.3121 or ERR2221145.contigs.RAST.CDS.5286 or ERR2221145.contigs.RAST.CDS.2246
   MetaNetX MNXR63967

3. Hydrolysis of L-alanyl-L-glutamate, EC 3.4.11.23
   L-alanyl-L-glutamate + H2O <=> L-alanine + L-glutamate  (cytoplasm)
   Genes: ERR2221145.contigs.RAST.CDS.3413 or ERR2221145.contigs.RAST.CDS.3667 or ERR2221145.contigs.RAST.CDS.3121 or ERR2221145.contigs.RAST.CDS.5286 or ERR2221145.contigs.RAST.CDS.2246
   MetaNetX MNXR46338

4. Hydrolysis of L-alanylglycine, EC 3.4.11.23
   L-alanylglycine + H2O <=> L-alanine + Glycine  (cytoplasm)
   Genes: ERR2221145.contigs.RAST.CDS.3667 or ERR2221145.contigs.RAST.CDS.3413 or ERR2221145.contigs.RAST.CDS.5286 or ERR2221145.contigs.RAST.CDS.3121 or ERR2221145.contigs.RAST.CDS.2246
   MetaNetX MNXR63968

5. Hydrolysis of L-alanyl-L-histidine, EC 3.4.11.23
   L-alanyl-L-histidine + H2O <=> L-alanine + L-histidine  (cytoplasm)
   Genes: ERR2221145.contigs.RAST.CDS.3413 or ERR2221145.contigs.RAST.CDS.3667 or ERR2221145.contigs.RAST.CDS.5286 or ERR2221145.contigs.RAST.CDS.3121 or ERR2221145.contigs.RAST.CDS.2246
   MetaNetX MNXR63969

6. Hydrolysis of L-alanyl-L-leucine, EC 3.4.11.23
   L-alanyl-L-leucine + H2O <=> L-alanine + L-leucine  (cytoplasm)
   Genes: ERR2221145.contigs.RAST.CDS.3413 or ERR2221145.contigs.RAST.CDS.3667 or ERR2221145.contigs.RAST.CDS.5286 or ERR2221145.contigs.RAST.CDS.3121 or ERR2221145.contigs.RAST.CDS.2246
   MetaNetX MNXR14387

7. Hydrolysis of L-alanyl-L-threonine, EC 3.4.11.23
   L-alanyl-L-threonine + H2O <=> L-alanine + L-threonine  (cytoplasm)
   Genes: ERR2221145.contigs.RAST.CDS.3667 or ERR2221145.contigs.RAST.CDS.3413 or ERR2221145.contigs.RAST.CDS.5286 or ERR2221145.contigs.RAST.CDS.3121 or ERR2221145.contigs.RAST.CDS.2246
   MetaNetX MNXR80879

8. Hydrolysis of L-methionyl-L-alanine, EC 3.4.11.23
   H2O + L-methionyl-L-alanine <=> L-alanine + L-methionine  (cytoplasm)
   Genes: ERR2221145.contigs.RAST.CDS.3413 or ERR2221145.contigs.RAST.CDS.3667 or ERR2221145.contigs.RAST.CDS.5286 or ERR2221145.contigs.RAST.CDS.3121 or ERR2221145.contigs.RAST.CDS.2246
   MetaNetX MNXR80876

9. Hydrolysis of Glycyl-L-methionine, EC 3.4.11.23
   Glycyl-L-methionine + H2O <=> Glycine + L-methionine  (cytoplasm)
   Genes: ERR2221145.contigs.RAST.CDS.3413 or ERR2221145.contigs.RAST.CDS.3667 or ERR2221145.contigs.RAST.CDS.3121 or ERR2221145.contigs.RAST.CDS.5286 or ERR2221145.contigs.RAST.CDS.2246
   MetaNetX MNXR63965

10. Hydrolysis of Glycyl-L-asparagine, EC 3.4.11.23
   Glycyl-L-asparagine + H2O <=> L-asparagine + Glycine  (cytoplasm)
   Genes: ERR2221145.contigs.RAST.CDS.3413 or ERR2221145.contigs.RAST.CDS.3667 or ERR2221145.contigs.RAST.CDS.3121 or ERR2221145.contigs.RAST.CDS.5286 or ERR2221145.contigs.RAST.CDS.2246
   MetaNetX MNXR63971

11. Hydrolysis of Glycyl-L-aspartate, EC 3.4.11.23
   Glycyl-L-aspartate + H2O <=> L-aspartate + Glycine  (cytoplasm)
   Genes: ERR2221145.contigs.RAST.CDS.3667 or ERR2221145.contigs.RAST.CDS.3413 or ERR2221145.contigs.RAST.CDS.3121 or ERR2221145.contigs.RAST.CDS.5286 or ERR2221145.contigs.RAST.CDS.2246
   MetaNetX MNXR63975

12. Hydrolysis of Glycyl-L-glutamine, EC 3.4.11.23
   Glycyl-L-glutamine + H2O <=> L-glutamine + Glycine  (cytoplasm)
   Genes: ERR2221145.contigs.RAST.CDS.3667 or ERR2221145.contigs.RAST.CDS.3413 or ERR2221145.contigs.RAST.CDS.3121 or ERR2221145.contigs.RAST.CDS.5286 or ERR2221145.contigs.RAST.CDS.2246
   MetaNetX MNXR63972

13. Hydrolysis of Glycyl-L-glutamate, EC 3.4.11.23
   Glycyl-L-glutamate + H2O <=> L-glutamate + Glycine  (cytoplasm)
   Genes: ERR2221145.contigs.RAST.CDS.3413 or ERR2221145.contigs.RAST.CDS.3667 or ERR2221145.contigs.RAST.CDS.5286 or ERR2221145.contigs.RAST.CDS.3121 or ERR2221145.contigs.RAST.CDS.2246
   MetaNetX MNXR63973

14. Hydrolysis of Glycylleucine, EC 3.4.11.2
   Glycylleucine + H2O <=> Glycine + L-leucine  (cytoplasm)
   Genes: ERR2221145.contigs.RAST.CDS.3667 or ERR2221145.contigs.RAST.CDS.3413 or ERR2221145.contigs.RAST.CDS.3121 or ERR2221145.contigs.RAST.CDS.5286 or ERR2221145.contigs.RAST.CDS.2246
   MetaNetX MNXR100349

15. Hydrolysis of Glycylphenylalanine, EC 3.4.11.2
   Glycylphenylalanine + H2O <=> Glycine + L-phenylalanine  (cytoplasm)
   Genes: ERR2221145.contigs.RAST.CDS.3413 or ERR2221145.contigs.RAST.CDS.3667 or ERR2221145.contigs.RAST.CDS.3121 or ERR2221145.contigs.RAST.CDS.5286 or ERR2221145.contigs.RAST.CDS.2246
   MetaNetX MNXR100357

16. Hydrolysis of Prolylglycine, EC 3.4.13.18
   Glycylproline + H2O <=> Glycine + L-proline  (cytoplasm)
   Genes: ERR2221145.contigs.RAST.CDS.3667 or ERR2221145.contigs.RAST.CDS.3413 or ERR2221145.contigs.RAST.CDS.3121 or ERR2221145.contigs.RAST.CDS.5286 or ERR2221145.contigs.RAST.CDS.2246
   MetaNetX MNXR100360

17. Hydrolysis of Glycyl-L-tyrosine, EC 3.4.11.23
   Glycyl-L-tyrosine + H2O <=> Glycine + L-tyrosine  (cytoplasm)
   Genes: ERR2221145.contigs.RAST.CDS.3413 or ERR2221145.contigs.RAST.CDS.3667 or ERR2221145.contigs.RAST.CDS.3121 or ERR2221145.contigs.RAST.CDS.5286 or ERR2221145.contigs.RAST.CDS.2246
   MetaNetX MNXR29607

18. Gly-Cys aminopeptidase
   Gly-Cys + H2O => L-cysteine + Glycine  (cytoplasm)
   Genes: ERR2221145.contigs.RAST.CDS.3413 or ERR2221145.contigs.RAST.CDS.3667 or ERR2221145.contigs.RAST.CDS.5286 or ERR2221145.contigs.RAST.CDS.3121 or ERR2221145.contigs.RAST.CDS.2246
   MetaNetX MNXR29604

Genes: ERR2221145.contigs.RAST.CDS.3667, ERR2221145.contigs.RAST.CDS.3413, ERR2221145.contigs.RAST.CDS.5286, ERR2221145.contigs.RAST.CDS.3121, ERR2221145.contigs.RAST.CDS.2246